Lipoic acid metabolism in Isosphaera pallida (strain ATCC 43644 / DSM 9630 / IS1B)
Subsystem of Path2Models BMID000000140640, a genome-scale metabolic model of Isosphaera pallida (strain ATCC 43644 / DSM 9630 / IS1B). It holds 6 reactions and 4 genes.
The model assigns no subsystems; reactions are grouped by the KEGG pathway of their KEGG reaction, so a group may be only a fragment of its pathway. Arrows are two-way because the pipeline did not curate directions.

1. R07771, EC 2.7.7.63
   AMP + a [lipoyl-carrier protein] N6-lipoyl-L-lysine <-> lipoyl-AMP(1-) + apoprotein  (intracellular)
   Genes: Isop_2529 or Isop_3286

2. ATP:lipoate adenylyltransferase, EC 2.7.7.63
   H(+) + lipoate + ATP <-> diphosphate(3-) + lipoyl-AMP(1-)  (intracellular)
   Genes: Isop_2529 or Isop_3286

3. lipoyl-[acp]:protein N6-lipoyltransferase, EC 2.3.1.181
   holo-[acyl-carrier protein] + a [lipoyl-carrier protein] N6-lipoyl-L-lysine <-> Lipoyl-[acp] + apoprotein  (intracellular)
   Genes: Isop_1354

4. octanoyl-[acp]:sulfur sulfurtransferase, EC 2.8.1.8
   2 5'-deoxyadenosine + 2 L-methionine zwitterion + Lipoyl-[acp] <-> 2 S-adenosyl-L-methionine + 2 a sulfur acceptor + octanoyl-[acyl-carrier protein]  (intracellular)
   Genes: Isop_1355

5. protein N6-(octanoyl)lysine:sulfur sulfurtransferase, EC 2.8.1.8
   2 5'-deoxyadenosine + 2 L-methionine zwitterion + a [lipoyl-carrier protein] N6-lipoyl-L-lysine <-> 2 S-adenosyl-L-methionine + Protein N6-(octanoyl)lysine + 2 a sulfur acceptor  (intracellular)
   Genes: Isop_1355

6. octanoyl-[acp]:protein N6-octanoyltransferase, EC 2.3.1.181
   apoprotein + octanoyl-[acyl-carrier protein] <-> Protein N6-(octanoyl)lysine + holo-[acyl-carrier protein]  (intracellular)
   Genes: Isop_1354